AGORA2 uncultured Ruminococcus sp ERR1022393: Reactions with no subsystem
Organism: uncultured Ruminococcus sp ERR1022393
4 reactions and 17 genes.

reaction | equation | compartment | EC | gene rule | PMID
ATP synthase (four protons for one ATP) | ADP [cytosol] + 4 H+ [extracellular space] + phosphate [cytosol] <=> ATP [cytosol] + H2O [cytosol] + 3 H+ [cytosol] | several | 3.6.3.14 | (uncultured_Ruminococcus_sp_ERR1022393.RAST.CDS.5727 or uncultured_Ruminococcus_sp_ERR1022393.RAST.CDS.3955) or ((uncultured_Ruminococcus_sp_ERR1022393.RAST.CDS.3947 or uncultured_Ruminococcus_sp_ERR1022393.RAST.CDS.5719) and (uncultured_Ruminococcus_sp_ERR1022393.RAST.CDS.3951 or uncultured_Ruminococcus_sp_ERR1022393.RAST.CDS.5722) and (uncultured_Ruminococcus_sp_ERR1022393.RAST.CDS.3948 or uncultured_Ruminococcus_sp_ERR1022393.RAST.CDS.5720) and (uncultured_Ruminococcus_sp_ERR1022393.RAST.CDS.3950 or uncultured_Ruminococcus_sp_ERR1022393.RAST.CDS.5721)) or (uncultured_Ruminococcus_sp_ERR1022393.RAST.CDS.5725 or uncultured_Ruminococcus_sp_ERR1022393.RAST.CDS.5726 or uncultured_Ruminococcus_sp_ERR1022393.RAST.CDS.3954) or uncultured_Ruminococcus_sp_ERR1022393.RAST.CDS.5724 | -
polyphosphate kinase | ATP + Diphosphate => ADP + triphosphate(5-) | cytosol | - | uncultured_Ruminococcus_sp_ERR1022393.RAST.CDS.978 or uncultured_Ruminococcus_sp_ERR1022393.RAST.CDS.3164 or uncultured_Ruminococcus_sp_ERR1022393.RAST.CDS.419 | -
polyphosphate kinase | ATP + phosphate <=> ADP + Diphosphate | cytosol | - | uncultured_Ruminococcus_sp_ERR1022393.RAST.CDS.978 or uncultured_Ruminococcus_sp_ERR1022393.RAST.CDS.3164 or uncultured_Ruminococcus_sp_ERR1022393.RAST.CDS.419 | -
bio1 | 0.0071953 10-Formyltetrahydrofolate + 0.0071953 2-Demethylmenaquinone 8 + 0.0071953 5-Methyltetrahydrofolate + 0.0071953 acyl carrier protein + 0.0030956 Peptidoglycan polymer (n subunits) + 0.0071953 Adenosylcobalamin + 0.26756 L-alanine + 0.0071953 S-Adenosyl-L-methionine + 0.1934 L-arginine + 0.14833 L-asparagine + 0.14833 L-aspartate + 41.2914 ATP + 0.0071953 Biotin + 0.0071953 calcium(2+) + 0.0071953 Chloride + 0.025117 cardiolipin (tetraoctadecanoyl, n-C18:0) + 0.0071953 CoA + 0.0071953 Co2+ + 0.026124 CTP + 0.0071953 Cu2+ + 0.056954 L-cysteine + 0.014098 dATP + 0.012776 dCTP + 0.012776 dGTP + DNA replication + 0.014098 dTTP + 0.0071953 FAD + 0.0071953 Fe2+ + 0.0071953 Fe3+ + 0.0071953 FMN + 0.261 L-glutamine + 0.261 L-glutamate + 0.40933 Glycine + 0.0030956 glycerol teichoic acid (n=45), linked, unsubstituted + 0.0030956 glycerol teichoic acid (n=45), linked, D-ala substituted + 0.0030956 glycerol teichoic acid (n=45), linked, glucose substituted + 0.0071953 Reduced glutathione + 0.042403 GTP + 41.257 H+ + 0.081948 L-histidine + 0.27043 L-isoleucine + 0.0071953 potassium + 0.34746 L-leucine + 0.3237 L-lysine + 0.1135 L-methionine + 0.0071953 magnesium + 0.0071953 Mn2+ + 0.0071953 Menaquinone 8 + 0.0071953 NAD+ + 0.0071953 NADP+ + 0.025117 phosphatidylethanolamine (dioctadecanoyl, n-C18:0) + 0.025117 Phosphatidylglycerol (dioctadecanoyl, n-C18:0) + 0.17619 L-phenylalanine + 0.0071953 Protoheme + 0.16103 L-proline + Protein biosynthesis + 0.0071953 Putrescine + 0.0071953 Pyridoxal 5-phosphate + 0.0071953 Ubiquinone-8 + 0.0071953 Riboflavin + RNA transcription + 0.21675 L-serine + 0.0071953 Siroheme + 0.0071953 sulfate + 0.0071953 Spermidine + 0.0030956 Stearoyllipoteichoic acid (n=24), linked, unsubstituted + 0.0030956 Stearoyllipoteichoic acid (n=24), linked, N-acetyl-D-glucosamine + 0.0030956 Stearoyllipoteichoic acid (n=24), linked, D-alanine substituted + 0.0030956 Stearoyllipoteichoic acid (n=24), linked, glucose substituted + 0.0030956 minor teichoic acid (acetylgalactosamine glucose phosphate, n=30) + 0.0071953 5,6,7,8-Tetrahydrofolate + 0.0071953 Thiamine diphosphate + 0.18684 L-threonine + 0.054496 L-tryptophan + 0.11104 L-tyrosine + 0.0071953 UDP-N-acetyl-alpha-D-glucosamine(2-) + 0.0030956 Undecaprenyl diphosphate + 0.028225 UTP + 0.30772 L-valine + 0.0071953 Zinc => 0.012382 Peptidoglycan polymer (n-1 subunits) + 41.257 ADP + 0.0071953 apoprotein + Produced biomass + 0.0071953 Cobinamide + 0.0071953 5,6-Dimethylbenzimidazole + 45.354 H2O + 41.2498 phosphate + 0.18489 Diphosphate | cytosol | - | - | -

Genes: uncultured_Ruminococcus_sp_ERR1022393.RAST.CDS.5727, uncultured_Ruminococcus_sp_ERR1022393.RAST.CDS.3955, uncultured_Ruminococcus_sp_ERR1022393.RAST.CDS.3947, uncultured_Ruminococcus_sp_ERR1022393.RAST.CDS.5719, uncultured_Ruminococcus_sp_ERR1022393.RAST.CDS.3951, uncultured_Ruminococcus_sp_ERR1022393.RAST.CDS.5722, uncultured_Ruminococcus_sp_ERR1022393.RAST.CDS.3948, uncultured_Ruminococcus_sp_ERR1022393.RAST.CDS.5720, uncultured_Ruminococcus_sp_ERR1022393.RAST.CDS.3950, uncultured_Ruminococcus_sp_ERR1022393.RAST.CDS.5721, uncultured_Ruminococcus_sp_ERR1022393.RAST.CDS.5725, uncultured_Ruminococcus_sp_ERR1022393.RAST.CDS.5726, uncultured_Ruminococcus_sp_ERR1022393.RAST.CDS.3954, uncultured_Ruminococcus_sp_ERR1022393.RAST.CDS.5724, uncultured_Ruminococcus_sp_ERR1022393.RAST.CDS.978, uncultured_Ruminococcus_sp_ERR1022393.RAST.CDS.3164, uncultured_Ruminococcus_sp_ERR1022393.RAST.CDS.419